Transport reactions in Homo sapiens (part 4 of 21)
Subsystem of blankName (saracardoso/Metabolic_Models), a genome-scale metabolic model of Homo sapiens. It holds 4034 reactions and 586 genes.

505. MAR05928
   arginine [extracellular] + tryptophan [cytosol] -> arginine [cytosol] + tryptophan [extracellular]
   Genes: SLC7A9 and SLC7A6 and SLC3A1
   Evidence: PMID 14770309, 14770310 Closed in the default model.

506. MAR05853
   arginine [cytosol] + Na+ [extracellular] + tryptophan [extracellular] -> arginine [extracellular] + Na+ [cytosol] + tryptophan [cytosol]
   Genes: SLC7A6
   Evidence: PMID 14770309, 14770310 Closed in the default model.

507. MAR05929
   arginine [extracellular] + phenylalanine [cytosol] -> arginine [cytosol] + phenylalanine [extracellular]
   Genes: SLC7A9 and SLC7A6 and SLC3A1
   Evidence: PMID 14770309, 14770310 Closed in the default model.

508. MAR05858
   arginine [cytosol] + Na+ [extracellular] + phenylalanine [extracellular] -> arginine [extracellular] + Na+ [cytosol] + phenylalanine [cytosol]
   Genes: SLC7A6
   Evidence: PMID 14770309, 14770310 Closed in the default model.

509. MAR05930
   arginine [extracellular] + tyrosine [cytosol] -> arginine [cytosol] + tyrosine [extracellular]
   Genes: SLC7A9 and SLC7A6 and SLC3A1
   Evidence: PMID 14770309, 14770310 Closed in the default model.

510. MAR05863
   arginine [cytosol] + Na+ [extracellular] + tyrosine [extracellular] -> arginine [extracellular] + Na+ [cytosol] + tyrosine [cytosol]
   Genes: SLC7A6
   Evidence: PMID 14770309, 14770310 Closed in the default model.

511. MAR05931
   arginine [extracellular] + cysteine [cytosol] -> arginine [cytosol] + cysteine [extracellular]
   Genes: SLC7A9 and SLC7A6 and SLC3A1
   Evidence: PMID 14770309, 14770310 Closed in the default model.

512. MAR05868
   arginine [cytosol] + cysteine [extracellular] + Na+ [extracellular] -> arginine [extracellular] + cysteine [cytosol] + Na+ [cytosol]
   Genes: SLC7A6
   Evidence: PMID 14770309, 14770310 Closed in the default model.

513. MAR05932
   arginine [extracellular] + leucine [cytosol] -> arginine [cytosol] + leucine [extracellular]
   Genes: SLC7A9 and SLC7A6 and SLC3A1
   Evidence: PMID 14770309, 14770310 Closed in the default model.

514. MAR05873
   arginine [cytosol] + leucine [extracellular] + Na+ [extracellular] -> arginine [extracellular] + leucine [cytosol] + Na+ [cytosol]
   Genes: SLC7A6 or SLC7A7 or SLC3A2
   Evidence: PMID 14770309, 14770310 Closed in the default model.

515. MAR05933
   arginine [extracellular] + proline [cytosol] -> arginine [cytosol] + proline [extracellular]
   Genes: SLC7A9 and SLC7A6 and SLC3A1
   Evidence: PMID 14770309, 14770310 Closed in the default model.

516. MAR05878
   arginine [cytosol] + Na+ [extracellular] + proline [extracellular] -> arginine [extracellular] + Na+ [cytosol] + proline [cytosol]
   Genes: SLC7A6
   Evidence: PMID 14770309, 14770310 Closed in the default model.

517. MAR05934
   arginine [extracellular] + asparagine [cytosol] -> arginine [cytosol] + asparagine [extracellular]
   Genes: SLC7A9 and SLC7A6 and SLC3A1
   Evidence: PMID 14770309, 14770310 Closed in the default model.

518. MAR05883
   arginine [cytosol] + asparagine [extracellular] + Na+ [extracellular] -> arginine [extracellular] + asparagine [cytosol] + Na+ [cytosol]
   Genes: SLC7A6
   Evidence: PMID 14770309, 14770310 Closed in the default model.

519. MAR05935
   arginine [extracellular] + valine [cytosol] -> arginine [cytosol] + valine [extracellular]
   Genes: SLC7A9 and SLC7A6 and SLC3A1
   Evidence: PMID 14770309, 14770310 Closed in the default model.

520. MAR05888
   arginine [cytosol] + Na+ [extracellular] + valine [extracellular] -> arginine [extracellular] + Na+ [cytosol] + valine [cytosol]
   Genes: SLC7A6
   Evidence: PMID 14770309, 14770310 Closed in the default model.

521. MAR05936
   arginine [extracellular] + threonine [cytosol] -> arginine [cytosol] + threonine [extracellular]
   Genes: SLC7A9 and SLC7A6 and SLC3A1
   Evidence: PMID 14770309, 14770310 Closed in the default model.

522. MAR05893
   arginine [cytosol] + Na+ [extracellular] + threonine [extracellular] -> arginine [extracellular] + Na+ [cytosol] + threonine [cytosol]
   Genes: SLC7A6
   Evidence: PMID 14770309, 14770310 Closed in the default model.

523. MAR05937
   arginine [extracellular] + homoserine [cytosol] -> arginine [cytosol] + homoserine [extracellular]
   Genes: SLC7A9 and SLC7A6 and SLC3A1
   Evidence: PMID 14770309, 14770310 Closed in the default model.

524. MAR05898
   arginine [cytosol] + homoserine [extracellular] + Na+ [extracellular] -> arginine [extracellular] + homoserine [cytosol] + Na+ [cytosol]
   Genes: SLC7A6
   Evidence: PMID 14770309, 14770310 Closed in the default model.

525. MAR05938
   arginine [extracellular] + isoleucine [cytosol] -> arginine [cytosol] + isoleucine [extracellular]
   Genes: SLC7A9 and SLC7A6 and SLC3A1
   Evidence: PMID 14770309, 14770310 Closed in the default model.

526. MAR05903
   arginine [cytosol] + isoleucine [extracellular] + Na+ [extracellular] -> arginine [extracellular] + isoleucine [cytosol] + Na+ [cytosol]
   Genes: SLC7A6
   Evidence: PMID 14770309, 14770310 Closed in the default model.

527. MAR08629
   arginine [extracellular] + Na+ [extracellular] -> arginine [cytosol] + Na+ [cytosol]
   Genes: SLC6A14 Closed in the default model.

528. MAR06299
   arginine [cytosol] + lysine [mitochondria] + H+ [inner mitochondria] -> arginine [mitochondria] + H+ [mitochondria] + lysine [cytosol]
   Genes: SLC25A2
   Evidence: PMID 14598172 Closed in the default model.

529. MAR06300
   arginine [mitochondria] + lysine [cytosol] + H+ [inner mitochondria] -> arginine [cytosol] + H+ [mitochondria] + lysine [mitochondria]
   Genes: SLC25A2
   Evidence: PMID 14598172 Closed in the default model.

530. MAR06308
   arginine [cytosol] + ornithine [mitochondria] + H+ [inner mitochondria] -> arginine [mitochondria] + H+ [mitochondria] + ornithine [cytosol]
   Genes: SLC25A15 or SLC25A2
   Evidence: PMID 14598172

531. MAR06307
   arginine [mitochondria] + ornithine [cytosol] + H+ [inner mitochondria] -> arginine [cytosol] + H+ [mitochondria] + ornithine [mitochondria]
   Genes: SLC25A15 or SLC25A2
   Evidence: PMID 14598172

532. MAR06310
   arginine [cytosol] + histidine [mitochondria] + H+ [inner mitochondria] -> arginine [mitochondria] + H+ [mitochondria] + histidine [cytosol]
   Genes: SLC25A2
   Evidence: PMID 14598172 Closed in the default model.

533. MAR06309
   arginine [mitochondria] + H+ [cytosol] + histidine [cytosol] -> arginine [cytosol] + H+ [mitochondria] + histidine [mitochondria]
   Genes: SLC25A2
   Evidence: PMID 14598172 Closed in the default model.

534. MAR06312
   arginine [cytosol] + citrulline [mitochondria] + H+ [inner mitochondria] -> arginine [mitochondria] + citrulline [cytosol] + H+ [mitochondria]
   Genes: SLC25A2
   Evidence: PMID 14598172 Closed in the default model.

535. MAR06311
   arginine [mitochondria] + citrulline [cytosol] + H+ [cytosol] -> arginine [cytosol] + citrulline [mitochondria] + H+ [mitochondria]
   Genes: SLC25A2
   Evidence: PMID 14598172 Closed in the default model.

536. MAR06323
   arginine [cytosol] + H+ [inner mitochondria] -> arginine [mitochondria] + H+ [mitochondria]
   Genes: SLC25A15 or SLC25A2
   Evidence: PMID 14598172, 18406340

537. MAR06324
   arginine [mitochondria] + H+ [cytosol] -> arginine [cytosol] + H+ [mitochondria]
   Genes: SLC25A15 or SLC25A2
   Evidence: PMID 14598172, 8132483

538. Arginine Mitochondrial Transport via Ornithine Carrier (MAR00079), EC 4.3.2.1
   arginine [cytosol] + H+ [mitochondria] <-> arginine [mitochondria] + H+ [cytosol]
   Genes: SLC25A15 or SLC25A2
   Evidence: PMID 14598172

539. Transport of Glutamine by Y+Lat1 Or Y+Lat2 with Symporter of H (MAR06897)
   arginine [cytosol] + glutamine [extracellular] + H+ [extracellular] -> arginine [extracellular] + glutamine [cytosol] + H+ [cytosol]
   Genes: (SLC7A6 and SLC3A2) or (SLC7A7 and SLC3A2)
   Evidence: PMID 11546643, 18195088

540. MAR09592
   arginine [extracellular] + chloride [extracellular] + 2 Na+ [extracellular] -> arginine [cytosol] + chloride [cytosol] + 2 Na+ [cytosol]
   Genes: SLC6A9 or SLC6A14 Closed in the default model.

541. Transport of L-Histidine by Y+Lat1 Or Y+Lat2 Transporters (MAR07102)
   arginine [cytosol] + histidine [extracellular] + Na+ [extracellular] -> arginine [extracellular] + histidine [cytosol] + Na+ [cytosol]
   Genes: (SLC7A6 and SLC3A2) or (SLC7A7 and SLC3A2)
   Evidence: PMID 11546643, 18195088

542. Arginine Transport by B0At3 (MAR09871)
   arginine [extracellular] + chloride [extracellular] + Na+ [extracellular] -> arginine [cytosol] + chloride [cytosol] + Na+ [cytosol]
   Genes: CLTRN and SLC6A18 Closed in the default model.

543. Transport of Histidine by Y+Lat1 Or Y+Lat2 with Symporter of H (MAR07105)
   arginine [cytosol] + H+ [extracellular] + histidine [extracellular] -> arginine [extracellular] + H+ [cytosol] + histidine [cytosol]
   Genes: (SLC7A6 and SLC3A2) or (SLC7A7 and SLC3A2)
   Evidence: PMID 11546643, 18195088

544. Putrescine Export via Putrescine/Arginine Exchanger (MAR11804), EC 3.6.3.44
   arginine [extracellular] + putrescine [cytosol] -> arginine [cytosol] + putrescine [extracellular]
   Genes: SLC7A7 and SLC3A2

545. Transport of Leucine by Y+Lat1 Or Y+Lat2 with Symporter of H (MAR07151)
   arginine [cytosol] + H+ [extracellular] + leucine [extracellular] -> arginine [extracellular] + H+ [cytosol] + leucine [cytosol]
   Genes: (SLC7A6 and SLC3A2) or (SLC7A7 and SLC3A2)
   Evidence: PMID 11546643, 18195088

546. Transport by Y+Lat-2 into Extracellular Space (MAR11810)
   arginine [extracellular] + N1-acetylspermidine [cytosol] -> arginine [cytosol] + N1-acetylspermidine [extracellular]
   Genes: SLC7A6 and SLC3A2
   Evidence: PMID 18660501

547. Transport of Methionine by Y+Lat1 Or Y+Lat2 with Symporter of H (MAR07153)
   arginine [cytosol] + H+ [extracellular] + methionine [extracellular] -> arginine [extracellular] + H+ [cytosol] + methionine [cytosol]
   Genes: (SLC7A6 and SLC3A2) or (SLC7A7 and SLC3A2)
   Evidence: PMID 11546643, 18195088

548. MAR05073
   methionine [cytosol] -> methionine [extracellular]
   Genes: (SLC7A8 and SLC3A2) or SLC7A2 or SLC7A5 or SLC36A1 or SLC7A1 or SLC43A1 or SLC7A7 or SLC7A3 or SLC43A2
   Evidence: PMID 12930836, 16288981, 911815, 10049700, 10574970, 11389679, 11557028, 11564694, 12824232, 14574404 Closed in the default model.

549. MAR05324
   methionine [extracellular] + Na+ [extracellular] -> methionine [cytosol] + Na+ [cytosol]
   Genes: SLC6A15 or SLC38A1 or SLC38A2 or SLC38A4 or SLC6A19 or SLC22A5 or SLC6A14
   Evidence: PMID 12845534 Closed in the default model.

550. MAR05461
   glycine [cytosol] + methionine [extracellular] <-> glycine [extracellular] + methionine [cytosol]
   Genes: SLC7A5
   Evidence: PMID 14770309, 14770310

551. MAR05076
   glycine [extracellular] -> glycine [cytosol]
   Genes: (SLC7A8 and SLC3A2) or SLC7A2 or SLC7A5 or SLC36A1 or SLC7A10 or SLC7A1 or SLC43A1 or SLC7A7 or SLC6A18 or SLC7A3 or SLC43A2
   Evidence: PMID 12930836, 16288981, 911815, 10049700, 10574970, 11389679, 11557028, 11564694, 12824232, 14574404 Closed in the default model.

552. MAR05459
   glutamine [cytosol] + glycine [extracellular] <-> glutamine [extracellular] + glycine [cytosol]
   Genes: SLC7A5
   Evidence: PMID 14770309, 14770310

553. MAR05308
   glutamine [extracellular] + Na+ [extracellular] -> glutamine [cytosol] + Na+ [cytosol]
   Genes: SLC6A15 or SLC1A5 or SLC38A1 or SLC38A2 or SLC38A4 or SLC6A19 or SLC6A14
   Evidence: PMID 12845534, 10823827, 11452978, 15632147 Closed in the default model.

554. MAR05078
   glutamine [cytosol] -> glutamine [extracellular]
   Genes: (SLC7A8 and SLC3A2) or SLC7A2 or SLC7A5 or SLC36A1 or SLC7A1 or SLC43A1 or SLC7A7 or SLC7A3 or SLC43A2
   Evidence: PMID 12930836, 16288981, 911815, 10049700, 10574970, 11389679, 11557028, 11564694, 12824232, 14574404 Closed in the default model.

555. MAR05310
   glutamine [extracellular] + H+ [cytosol] + 2 Na+ [extracellular] -> glutamine [cytosol] + H+ [extracellular] + 2 Na+ [cytosol]
   Genes: SLC38A5 or SLC38A3

556. MAR05487
   glutamine [cytosol] + serine [extracellular] <-> glutamine [extracellular] + serine [cytosol]
   Genes: SLC7A5 or SLC7A10 or SLC3A2
   Evidence: PMID 14770309, 14770310

557. MAR05488
   glutamine [cytosol] + methionine [extracellular] <-> glutamine [extracellular] + methionine [cytosol]
   Genes: SLC7A5
   Evidence: PMID 14770309, 14770310

558. MAR05489
   glutamine [cytosol] + tryptophan [extracellular] <-> glutamine [extracellular] + tryptophan [cytosol]
   Genes: SLC7A5
   Evidence: PMID 14770309, 14770310

559. MAR05490
   glutamine [cytosol] + phenylalanine [extracellular] <-> glutamine [extracellular] + phenylalanine [cytosol]
   Genes: SLC7A5
   Evidence: PMID 14770309, 14770310

560. MAR05491
   glutamine [cytosol] + tyrosine [extracellular] <-> glutamine [extracellular] + tyrosine [cytosol]
   Genes: SLC7A5
   Evidence: PMID 14770309, 14770310

561. MAR05492
   cysteine [cytosol] + glutamine [extracellular] <-> cysteine [extracellular] + glutamine [cytosol]
   Genes: (SLC7A10 and SLC3A2) or (SLC7A5 and SLC3A2)
   Evidence: PMID 14770309, 14770310

562. MAR05084
   cysteine [extracellular] -> cysteine [cytosol]
   Genes: (SLC7A8 and SLC3A2) or SLC7A2 or SLC7A5 or SLC36A1 or SLC7A10 or SLC7A1 or SLC43A1 or SLC7A7 or SLC7A3 or SLC43A2
   Evidence: PMID 12930836, 16288981, 911815, 10049700, 10574970, 11389679, 11557028, 11564694, 12824232, 14574404 Closed in the default model.

563. MAR05465
   cysteine [cytosol] + glycine [extracellular] <-> cysteine [extracellular] + glycine [cytosol]
   Genes: (SLC7A8 and SLC3A2) or SLC7A5
   Evidence: PMID 14770309, 14770310

564. MAR05504
   cysteine [cytosol] + serine [extracellular] <-> cysteine [extracellular] + serine [cytosol]
   Genes: SLC7A5
   Evidence: PMID 14770309, 14770310

565. MAR05515
   cysteine [cytosol] + methionine [extracellular] <-> cysteine [extracellular] + methionine [cytosol]
   Genes: SLC7A5
   Evidence: PMID 14770309, 14770310

566. MAR05525
   cysteine [cytosol] + tryptophan [extracellular] <-> cysteine [extracellular] + tryptophan [cytosol]
   Genes: SLC7A5
   Evidence: PMID 14770309, 14770310

567. MAR05534
   cysteine [cytosol] + phenylalanine [extracellular] <-> cysteine [extracellular] + phenylalanine [cytosol]
   Genes: SLC7A5 or ABCA1
   Evidence: PMID 14770309, 14770310

568. MAR05542
   cysteine [cytosol] + tyrosine [extracellular] <-> cysteine [extracellular] + tyrosine [cytosol]
   Genes: SLC7A5
   Evidence: PMID 14770309, 14770310

569. MAR05550
   cysteine [extracellular] + leucine [cytosol] -> cysteine [cytosol] + leucine [extracellular]
   Genes: SLC7A9 and SLC3A1
   Evidence: PMID 14770309, 14770310 Closed in the default model.

570. MAR05551
   cysteine [cytosol] + proline [extracellular] <-> cysteine [extracellular] + proline [cytosol]
   Genes: SLC7A5
   Evidence: PMID 14770309, 14770310

571. MAR05552
   asparagine [cytosol] + cysteine [extracellular] <-> asparagine [extracellular] + cysteine [cytosol]
   Genes: SLC7A5
   Evidence: PMID 14770309, 14770310

572. MAR05088
   asparagine [extracellular] -> asparagine [cytosol]
   Genes: (SLC7A8 and SLC3A2) or SLC7A2 or SLC7A5 or SLC36A1 or SLC7A1 or SLC43A1 or SLC7A7 or SLC7A3 or SLC43A2
   Evidence: PMID 12930836, 16288981, 911815, 10049700, 10574970, 11389679, 11557028, 11564694, 12824232, 14574404 Closed in the default model.

573. MAR05468
   asparagine [cytosol] + glycine [extracellular] <-> asparagine [extracellular] + glycine [cytosol]
   Genes: SLC7A5
   Evidence: PMID 14770309, 14770310

574. MAR05311
   asparagine [extracellular] + Na+ [extracellular] -> asparagine [cytosol] + Na+ [cytosol]
   Genes: SLC6A15 or SLC38A1 or SLC38A2 or SLC38A4 or SLC6A14
   Evidence: PMID 12845534, 10823827, 11452978, 15632147 Closed in the default model.

575. MAR05495
   asparagine [cytosol] + glutamine [extracellular] <-> asparagine [extracellular] + glutamine [cytosol]
   Genes: SLC7A5
   Evidence: PMID 14770309, 14770310

576. MAR05313
   asparagine [extracellular] + H+ [cytosol] + 2 Na+ [extracellular] -> asparagine [cytosol] + H+ [extracellular] + 2 Na+ [cytosol]
   Genes: SLC38A5 or SLC38A3

577. MAR05507
   asparagine [cytosol] + serine [extracellular] <-> asparagine [extracellular] + serine [cytosol]
   Genes: SLC7A5
   Evidence: PMID 14770309, 14770310

578. MAR05518
   asparagine [cytosol] + methionine [extracellular] <-> asparagine [extracellular] + methionine [cytosol]
   Genes: SLC7A5
   Evidence: PMID 14770309, 14770310

579. MAR05528
   asparagine [cytosol] + tryptophan [extracellular] <-> asparagine [extracellular] + tryptophan [cytosol]
   Genes: SLC7A5 or ABCA1
   Evidence: PMID 14770309, 14770310

580. MAR05537
   asparagine [cytosol] + phenylalanine [extracellular] <-> asparagine [extracellular] + phenylalanine [cytosol]
   Genes: SLC7A5 or ABCA1
   Evidence: PMID 14770309, 14770310

581. MAR05545
   asparagine [cytosol] + tyrosine [extracellular] <-> asparagine [extracellular] + tyrosine [cytosol]
   Genes: SLC7A5
   Evidence: PMID 14770309, 14770310

582. MAR05558
   asparagine [cytosol] + leucine [extracellular] <-> asparagine [extracellular] + leucine [cytosol]
   Genes: SLC7A5
   Evidence: PMID 14770309, 14770310

583. MAR05563
   asparagine [cytosol] + proline [extracellular] <-> asparagine [extracellular] + proline [cytosol]
   Genes: SLC7A5
   Evidence: PMID 14770309, 14770310

584. MAR05568
   asparagine [cytosol] + valine [extracellular] <-> asparagine [extracellular] + valine [cytosol]
   Genes: SLC7A5
   Evidence: PMID 14770309, 14770310

585. MAR05569
   asparagine [cytosol] + threonine [extracellular] <-> asparagine [extracellular] + threonine [cytosol]
   Genes: SLC7A5
   Evidence: PMID 14770309, 14770310

586. MAR05570
   asparagine [cytosol] + homoserine [extracellular] <-> asparagine [extracellular] + homoserine [cytosol]
   Genes: SLC7A5
   Evidence: PMID 14770309, 14770310

587. MAR05571
   asparagine [cytosol] + isoleucine [extracellular] <-> asparagine [extracellular] + isoleucine [cytosol]
   Genes: SLC7A5
   Evidence: PMID 14770309, 14770310

588. MAR05752
   asparagine [extracellular] + glycine [cytosol] + Na+ [extracellular] -> asparagine [cytosol] + glycine [extracellular] + Na+ [cytosol]
   Genes: SLC7A6
   Evidence: PMID 14770309, 14770310 Closed in the default model.

589. MAR05597
   asparagine [cytosol] + glycine [extracellular] + Na+ [extracellular] -> asparagine [extracellular] + glycine [cytosol] + Na+ [cytosol]
   Genes: SLC7A6 or SLC7A5
   Evidence: PMID 14770309, 14770310

590. MAR05754
   asparagine [extracellular] + glutamine [cytosol] + Na+ [extracellular] -> asparagine [cytosol] + glutamine [extracellular] + Na+ [cytosol]
   Genes: SLC7A6 or SLC1A5
   Evidence: PMID 14770309, 14770310 Closed in the default model.

591. MAR05627
   asparagine [cytosol] + glutamine [extracellular] + Na+ [extracellular] -> asparagine [extracellular] + glutamine [cytosol] + Na+ [cytosol]
   Genes: SLC7A6 or SLC1A5
   Evidence: PMID 14770309, 14770310 Closed in the default model.

592. MAR05755
   asparagine [extracellular] + Na+ [extracellular] + serine [cytosol] -> asparagine [cytosol] + Na+ [cytosol] + serine [extracellular]
   Genes: SLC7A6 or SLC1A5
   Evidence: PMID 14770309, 14770310 Closed in the default model.

593. MAR05642
   asparagine [cytosol] + Na+ [extracellular] + serine [extracellular] -> asparagine [extracellular] + Na+ [cytosol] + serine [cytosol]
   Genes: SLC7A6 or SLC1A5
   Evidence: PMID 14770309, 14770310 Closed in the default model.

594. MAR05756
   asparagine [extracellular] + methionine [cytosol] + Na+ [extracellular] -> asparagine [cytosol] + methionine [extracellular] + Na+ [cytosol]
   Genes: SLC7A6
   Evidence: PMID 14770309, 14770310 Closed in the default model.

595. MAR05657
   asparagine [cytosol] + methionine [extracellular] + Na+ [extracellular] -> asparagine [extracellular] + methionine [cytosol] + Na+ [cytosol]
   Genes: SLC7A6 or SLC7A5
   Evidence: PMID 14770309, 14770310

596. MAR05757
   asparagine [extracellular] + Na+ [extracellular] + tryptophan [cytosol] -> asparagine [cytosol] + Na+ [cytosol] + tryptophan [extracellular]
   Genes: SLC7A6
   Evidence: PMID 14770309, 14770310 Closed in the default model.

597. MAR05672
   asparagine [cytosol] + Na+ [extracellular] + tryptophan [extracellular] -> asparagine [extracellular] + Na+ [cytosol] + tryptophan [cytosol]
   Genes: SLC7A6 or SLC7A5
   Evidence: PMID 14770309, 14770310

598. MAR05758
   asparagine [extracellular] + Na+ [extracellular] + phenylalanine [cytosol] -> asparagine [cytosol] + Na+ [cytosol] + phenylalanine [extracellular]
   Genes: SLC7A6
   Evidence: PMID 14770309, 14770310 Closed in the default model.

599. MAR05687
   asparagine [cytosol] + Na+ [extracellular] + phenylalanine [extracellular] -> asparagine [extracellular] + Na+ [cytosol] + phenylalanine [cytosol]
   Genes: SLC7A6
   Evidence: PMID 14770309, 14770310 Closed in the default model.

600. MAR05759
   asparagine [extracellular] + Na+ [extracellular] + tyrosine [cytosol] -> asparagine [cytosol] + Na+ [cytosol] + tyrosine [extracellular]
   Genes: SLC7A6
   Evidence: PMID 14770309, 14770310 Closed in the default model.

601. MAR05702
   asparagine [cytosol] + Na+ [extracellular] + tyrosine [extracellular] -> asparagine [extracellular] + Na+ [cytosol] + tyrosine [cytosol]
   Genes: SLC7A6
   Evidence: PMID 14770309, 14770310 Closed in the default model.

602. MAR05760
   asparagine [extracellular] + cysteine [cytosol] + Na+ [extracellular] -> asparagine [cytosol] + cysteine [extracellular] + Na+ [cytosol]
   Genes: SLC7A6 or SLC1A5
   Evidence: PMID 14770309, 14770310 Closed in the default model.

603. MAR05717
   asparagine [cytosol] + cysteine [extracellular] + Na+ [extracellular] -> asparagine [extracellular] + cysteine [cytosol] + Na+ [cytosol]
   Genes: SLC7A6 or SLC1A5 or SLC1A4
   Evidence: PMID 14770309, 14770310

604. MAR05761
   asparagine [extracellular] + leucine [cytosol] + Na+ [extracellular] -> asparagine [cytosol] + leucine [extracellular] + Na+ [cytosol]
   Genes: SLC7A6
   Evidence: PMID 14770309, 14770310 Closed in the default model.

605. MAR05732
   asparagine [cytosol] + leucine [extracellular] + Na+ [extracellular] -> asparagine [extracellular] + leucine [cytosol] + Na+ [cytosol]
   Genes: SLC7A6
   Evidence: PMID 14770309, 14770310 Closed in the default model.

606. MAR05762
   asparagine [extracellular] + Na+ [extracellular] + proline [cytosol] -> asparagine [cytosol] + Na+ [cytosol] + proline [extracellular]
   Genes: SLC7A6
   Evidence: PMID 14770309, 14770310 Closed in the default model.

607. MAR05747
   asparagine [cytosol] + Na+ [extracellular] + proline [extracellular] -> asparagine [extracellular] + Na+ [cytosol] + proline [cytosol]
   Genes: SLC7A6
   Evidence: PMID 14770309, 14770310 Closed in the default model.

608. MAR05763
   asparagine [extracellular] + Na+ [extracellular] + valine [cytosol] -> asparagine [cytosol] + Na+ [cytosol] + valine [extracellular]
   Genes: SLC7A6
   Evidence: PMID 14770309, 14770310 Closed in the default model.

609. MAR05778
   asparagine [cytosol] + Na+ [extracellular] + valine [extracellular] -> asparagine [extracellular] + Na+ [cytosol] + valine [cytosol]
   Genes: SLC7A6
   Evidence: PMID 14770309, 14770310 Closed in the default model.

610. MAR05764
   asparagine [extracellular] + Na+ [extracellular] + threonine [cytosol] -> asparagine [cytosol] + Na+ [cytosol] + threonine [extracellular]
   Genes: SLC7A6 or SLC1A5
   Evidence: PMID 14770309, 14770310 Closed in the default model.

611. MAR05793
   asparagine [cytosol] + Na+ [extracellular] + threonine [extracellular] -> asparagine [extracellular] + Na+ [cytosol] + threonine [cytosol]
   Genes: SLC7A6 or SLC1A5
   Evidence: PMID 14770309, 14770310 Closed in the default model.

612. MAR05765
   asparagine [extracellular] + homoserine [cytosol] + Na+ [extracellular] -> asparagine [cytosol] + homoserine [extracellular] + Na+ [cytosol]
   Genes: SLC7A6
   Evidence: PMID 14770309, 14770310 Closed in the default model.

613. MAR05808
   asparagine [cytosol] + homoserine [extracellular] + Na+ [extracellular] -> asparagine [extracellular] + homoserine [cytosol] + Na+ [cytosol]
   Genes: SLC7A6
   Evidence: PMID 14770309, 14770310 Closed in the default model.

614. MAR05766
   asparagine [extracellular] + isoleucine [cytosol] + Na+ [extracellular] -> asparagine [cytosol] + isoleucine [extracellular] + Na+ [cytosol]
   Genes: SLC7A6
   Evidence: PMID 14770309, 14770310 Closed in the default model.

615. MAR05823
   asparagine [cytosol] + isoleucine [extracellular] + Na+ [extracellular] -> asparagine [extracellular] + isoleucine [cytosol] + Na+ [cytosol]
   Genes: SLC7A6
   Evidence: PMID 14770309, 14770310 Closed in the default model.

616. MAR05882
   asparagine [extracellular] + lysine [cytosol] + Na+ [extracellular] -> asparagine [cytosol] + lysine [extracellular] + Na+ [cytosol]
   Genes: SLC7A6
   Evidence: PMID 14770309, 14770310 Closed in the default model.

617. MAR05918
   asparagine [cytosol] + lysine [extracellular] -> asparagine [extracellular] + lysine [cytosol]
   Genes: SLC7A9 and SLC7A6 and SLC3A1
   Evidence: PMID 14770309, 14770310 Closed in the default model.

618. MAR05884
   asparagine [extracellular] + Na+ [extracellular] + ornithine [cytosol] -> asparagine [cytosol] + Na+ [cytosol] + ornithine [extracellular]
   Genes: SLC7A6
   Evidence: PMID 14770309, 14770310 Closed in the default model.

619. MAR05950
   asparagine [cytosol] + ornithine [extracellular] -> asparagine [extracellular] + ornithine [cytosol]
   Genes: SLC7A9 and SLC7A6 and SLC3A1
   Evidence: PMID 14770309, 14770310 Closed in the default model.

620. MAR05885
   asparagine [extracellular] + histidine [cytosol] + Na+ [extracellular] -> asparagine [cytosol] + histidine [extracellular] + Na+ [cytosol]
   Genes: SLC7A6
   Evidence: PMID 14770309, 14770310 Closed in the default model.

621. MAR05966
   asparagine [cytosol] + histidine [extracellular] -> asparagine [extracellular] + histidine [cytosol]
   Genes: SLC7A9 and SLC7A6 and SLC3A1
   Evidence: PMID 14770309, 14770310 Closed in the default model.

622. MAR05886
   asparagine [extracellular] + citrulline [cytosol] + Na+ [extracellular] -> asparagine [cytosol] + citrulline [extracellular] + Na+ [cytosol]
   Genes: SLC7A6
   Evidence: PMID 14770309, 14770310 Closed in the default model.

623. MAR05982
   asparagine [cytosol] + citrulline [extracellular] -> asparagine [extracellular] + citrulline [cytosol]
   Genes: SLC7A9 and SLC7A6 and SLC3A1
   Evidence: PMID 14770309, 14770310 Closed in the default model.

624. MAR06382
   asparagine [extracellular] + H+ [cytosol] + Na+ [extracellular] -> asparagine [cytosol] + H+ [extracellular] + Na+ [cytosol]
   Genes: SLC38A5 or SLC38A1 or SLC38A2 or SLC38A4 or SLC6A14
   Evidence: PMID 12845534 Closed in the default model.

625. MAR05096
   asparagine [cytosol] -> asparagine [mitochondria]
   Evidence: PMID 11452978 Closed in the default model.

626. Transport of L-Asparagine by Atb0 Transporter (MAR06865)
   asparagine [extracellular] + chloride [extracellular] + 2 Na+ [extracellular] -> asparagine [cytosol] + chloride [cytosol] + 2 Na+ [cytosol]
   Genes: SLC6A14
   Evidence: PMID 18195088 Closed in the default model.

627. Asparagine Transport by B0At3 (MAR09872)
   asparagine [extracellular] + chloride [extracellular] + Na+ [extracellular] -> asparagine [cytosol] + chloride [cytosol] + Na+ [cytosol]
   Genes: CLTRN and SLC6A18 Closed in the default model.

628. MAR04849
   citrulline [cytosol] -> citrulline [extracellular]
   Genes: SLC7A2
   Evidence: PMID 14770310, 11004451, 15465786, 16082501, 17466261, 7718542, 10049700, 10072483, 10391915, 10574970, 11311135, 11389679, 11557028, 11564694, 11742812, 11827462, 12117417, 12824232, 14574404, 7690540, 9751058, 9759917, 12883891, 16288981, 1904693, 4424190, 6432599, 9868191 Closed in the default model.

629. MAR04995
   citrulline [extracellular] + H+ [extracellular] + ornithine [cytosol] -> citrulline [cytosol] + H+ [cytosol] + ornithine [extracellular]
   Evidence: PMID 14770309, 14770310 Closed in the default model.

630. MAR05581
   citrulline [cytosol] + lysine [extracellular] <-> citrulline [extracellular] + lysine [cytosol]
   Genes: SLC7A6 or SLC7A5
   Evidence: PMID 14770309, 14770310

631. MAR05586
   citrulline [cytosol] + histidine [extracellular] <-> citrulline [extracellular] + histidine [cytosol]
   Genes: SLC7A6 or SLC7A5
   Evidence: PMID 14770309, 14770310

632. MAR05971
   citrulline [extracellular] + glycine [cytosol] -> citrulline [cytosol] + glycine [extracellular]
   Genes: SLC7A9 and SLC7A6 and SLC3A1
   Evidence: PMID 14770309, 14770310 Closed in the default model.

633. MAR05831
   citrulline [cytosol] + glycine [extracellular] + Na+ [extracellular] -> citrulline [extracellular] + glycine [cytosol] + Na+ [cytosol]
   Genes: SLC7A6
   Evidence: PMID 14770309, 14770310 Closed in the default model.

634. MAR05973
   citrulline [extracellular] + glutamine [cytosol] -> citrulline [cytosol] + glutamine [extracellular]
   Genes: SLC7A9 and SLC7A6 and SLC3A1
   Evidence: PMID 14770309, 14770310 Closed in the default model.

635. MAR05841
   citrulline [cytosol] + glutamine [extracellular] + Na+ [extracellular] -> citrulline [extracellular] + glutamine [cytosol] + Na+ [cytosol]
   Genes: SLC7A6
   Evidence: PMID 14770309, 14770310 Closed in the default model.

636. MAR05974
   citrulline [extracellular] + serine [cytosol] -> citrulline [cytosol] + serine [extracellular]
   Genes: SLC7A9 and SLC7A6 and SLC3A1
   Evidence: PMID 14770309, 14770310 Closed in the default model.

637. MAR05846
   citrulline [cytosol] + Na+ [extracellular] + serine [extracellular] -> citrulline [extracellular] + Na+ [cytosol] + serine [cytosol]
   Genes: SLC7A6
   Evidence: PMID 14770309, 14770310 Closed in the default model.

638. MAR05975
   citrulline [extracellular] + methionine [cytosol] -> citrulline [cytosol] + methionine [extracellular]
   Genes: SLC7A9 and SLC7A6 and SLC3A1
   Evidence: PMID 14770309, 14770310 Closed in the default model.

639. MAR05851
   citrulline [cytosol] + methionine [extracellular] + Na+ [extracellular] -> citrulline [extracellular] + methionine [cytosol] + Na+ [cytosol]
   Genes: SLC7A6
   Evidence: PMID 14770309, 14770310 Closed in the default model.

640. MAR05976
   citrulline [extracellular] + tryptophan [cytosol] -> citrulline [cytosol] + tryptophan [extracellular]
   Genes: SLC7A9 and SLC7A6 and SLC3A1
   Evidence: PMID 14770309, 14770310 Closed in the default model.

641. MAR05856
   citrulline [cytosol] + Na+ [extracellular] + tryptophan [extracellular] -> citrulline [extracellular] + Na+ [cytosol] + tryptophan [cytosol]
   Genes: SLC7A6
   Evidence: PMID 14770309, 14770310 Closed in the default model.

642. MAR05977
   citrulline [extracellular] + phenylalanine [cytosol] -> citrulline [cytosol] + phenylalanine [extracellular]
   Genes: SLC7A9 and SLC7A6 and SLC3A1
   Evidence: PMID 14770309, 14770310 Closed in the default model.

643. MAR05861
   citrulline [cytosol] + Na+ [extracellular] + phenylalanine [extracellular] -> citrulline [extracellular] + Na+ [cytosol] + phenylalanine [cytosol]
   Genes: SLC7A6
   Evidence: PMID 14770309, 14770310 Closed in the default model.

644. MAR05978
   citrulline [extracellular] + tyrosine [cytosol] -> citrulline [cytosol] + tyrosine [extracellular]
   Genes: SLC7A9 and SLC7A6 and SLC3A1
   Evidence: PMID 14770309, 14770310 Closed in the default model.

645. MAR05866
   citrulline [cytosol] + Na+ [extracellular] + tyrosine [extracellular] -> citrulline [extracellular] + Na+ [cytosol] + tyrosine [cytosol]
   Genes: SLC7A6
   Evidence: PMID 14770309, 14770310 Closed in the default model.

646. MAR05979
   citrulline [extracellular] + cysteine [cytosol] -> citrulline [cytosol] + cysteine [extracellular]
   Genes: SLC7A9 and SLC7A6 and SLC3A1
   Evidence: PMID 14770309, 14770310 Closed in the default model.

647. MAR05871
   citrulline [cytosol] + cysteine [extracellular] + Na+ [extracellular] -> citrulline [extracellular] + cysteine [cytosol] + Na+ [cytosol]
   Genes: SLC7A6
   Evidence: PMID 14770309, 14770310 Closed in the default model.

648. MAR05980
   citrulline [extracellular] + leucine [cytosol] -> citrulline [cytosol] + leucine [extracellular]
   Genes: SLC7A9 and SLC7A6 and SLC3A1
   Evidence: PMID 14770309, 14770310 Closed in the default model.

649. MAR05876
   citrulline [cytosol] + leucine [extracellular] + Na+ [extracellular] -> citrulline [extracellular] + leucine [cytosol] + Na+ [cytosol]
   Genes: SLC7A6
   Evidence: PMID 14770309, 14770310 Closed in the default model.

650. MAR05981
   citrulline [extracellular] + proline [cytosol] -> citrulline [cytosol] + proline [extracellular]
   Genes: SLC7A9 and SLC7A6 and SLC3A1
   Evidence: PMID 14770309, 14770310 Closed in the default model.

651. MAR05881
   citrulline [cytosol] + Na+ [extracellular] + proline [extracellular] -> citrulline [extracellular] + Na+ [cytosol] + proline [cytosol]
   Genes: SLC7A6
   Evidence: PMID 14770309, 14770310 Closed in the default model.

652. MAR05983
   citrulline [extracellular] + valine [cytosol] -> citrulline [cytosol] + valine [extracellular]
   Genes: SLC7A9 and SLC7A6 and SLC3A1
   Evidence: PMID 14770309, 14770310 Closed in the default model.

653. MAR05891
   citrulline [cytosol] + Na+ [extracellular] + valine [extracellular] -> citrulline [extracellular] + Na+ [cytosol] + valine [cytosol]
   Genes: SLC7A6
   Evidence: PMID 14770309, 14770310 Closed in the default model.

654. MAR05984
   citrulline [extracellular] + threonine [cytosol] -> citrulline [cytosol] + threonine [extracellular]
   Genes: SLC7A9 and SLC7A6 and SLC3A1
   Evidence: PMID 14770309, 14770310 Closed in the default model.

655. MAR05896
   citrulline [cytosol] + Na+ [extracellular] + threonine [extracellular] -> citrulline [extracellular] + Na+ [cytosol] + threonine [cytosol]
   Genes: SLC7A6
   Evidence: PMID 14770309, 14770310 Closed in the default model.

656. MAR05985
   citrulline [extracellular] + homoserine [cytosol] -> citrulline [cytosol] + homoserine [extracellular]
   Genes: SLC7A9 and SLC7A6 and SLC3A1
   Evidence: PMID 14770309, 14770310 Closed in the default model.

657. MAR05901
   citrulline [cytosol] + homoserine [extracellular] + Na+ [extracellular] -> citrulline [extracellular] + homoserine [cytosol] + Na+ [cytosol]
   Genes: SLC7A6
   Evidence: PMID 14770309, 14770310 Closed in the default model.

658. MAR05986
   citrulline [extracellular] + isoleucine [cytosol] -> citrulline [cytosol] + isoleucine [extracellular]
   Genes: SLC7A9 and SLC7A6 and SLC3A1
   Evidence: PMID 14770309, 14770310 Closed in the default model.

659. MAR05906
   citrulline [cytosol] + isoleucine [extracellular] + Na+ [extracellular] -> citrulline [extracellular] + isoleucine [cytosol] + Na+ [cytosol]
   Genes: SLC7A6
   Evidence: PMID 14770309, 14770310 Closed in the default model.

660. MAR05092
   isoleucine [cytosol] -> isoleucine [extracellular]
   Genes: (SLC7A8 and SLC3A2) or SLC7A2 or SLC7A5 or SLC36A1 or SLC7A1 or SLC43A1 or SLC7A7 or SLC7A3 or SLC43A2
   Evidence: PMID 12930836, 16288981, 911815, 10049700, 10574970, 11389679, 11557028, 11564694, 12824232, 14574404 Closed in the default model.

661. MAR05316
   isoleucine [extracellular] + Na+ [extracellular] -> isoleucine [cytosol] + Na+ [cytosol]
   Genes: SLC6A15 or SLC6A19 or SLC6A14
   Evidence: PMID 12930836, 17322374 Closed in the default model.

662. MAR05472
   glycine [cytosol] + isoleucine [extracellular] <-> glycine [extracellular] + isoleucine [cytosol]
   Genes: SLC7A5
   Evidence: PMID 14770309, 14770310

663. MAR05320
   glycine [extracellular] + Na+ [extracellular] -> glycine [cytosol] + Na+ [cytosol]
   Genes: SLC38A1 or SLC38A2 or SLC38A4 or SLC6A19 or SLC6A14
   Evidence: PMID 12845534, 10823827, 11452978, 15632147 Closed in the default model.

664. MAR05460
   glycine [cytosol] + serine [extracellular] <-> glycine [extracellular] + serine [cytosol]
   Genes: SLC7A5 or SLC7A10 or SLC3A2
   Evidence: PMID 14770309, 14770310

665. MAR05462
   glycine [cytosol] + tryptophan [extracellular] <-> glycine [extracellular] + tryptophan [cytosol]
   Genes: SLC7A5
   Evidence: PMID 14770309, 14770310

666. MAR05463
   glycine [cytosol] + phenylalanine [extracellular] <-> glycine [extracellular] + phenylalanine [cytosol]
   Genes: SLC7A5
   Evidence: PMID 14770309, 14770310

667. MAR05464
   glycine [cytosol] + tyrosine [extracellular] <-> glycine [extracellular] + tyrosine [cytosol]
   Genes: SLC7A5
   Evidence: PMID 14770309, 14770310

668. MAR05466
   glycine [cytosol] + leucine [extracellular] <-> glycine [extracellular] + leucine [cytosol]
   Genes: SLC7A5
   Evidence: PMID 14770309, 14770310

669. MAR05467
   glycine [cytosol] + proline [extracellular] <-> glycine [extracellular] + proline [cytosol]
   Genes: SLC7A5
   Evidence: PMID 14770309, 14770310

670. MAR05469
   glycine [cytosol] + valine [extracellular] <-> glycine [extracellular] + valine [cytosol]
   Genes: SLC7A5
   Evidence: PMID 14770309, 14770310

671. MAR05470
   glycine [cytosol] + threonine [extracellular] <-> glycine [extracellular] + threonine [cytosol]
   Genes: SLC7A5 or SLC7A10 or SLC3A2
   Evidence: PMID 14770309, 14770310

672. MAR05471
   glycine [cytosol] + homoserine [extracellular] <-> glycine [extracellular] + homoserine [cytosol]
   Genes: SLC7A5
   Evidence: PMID 14770309, 14770310

673. MAR05588
   glutamine [cytosol] + glycine [extracellular] + Na+ [extracellular] -> glutamine [extracellular] + glycine [cytosol] + Na+ [cytosol]
   Genes: SLC7A6 or SLC7A5
   Evidence: PMID 14770309, 14770310